AGORA 1.03 Helicobacter bilis ATCC 43879: Purine synthesis
Organism: Helicobacter bilis ATCC 43879
11 reactions and 9 genes.

reaction | equation | compartment | EC | gene rule | PMID
adenylsuccinate lyase | N6-(1,2-Dicarboxyethyl)-AMP ⇌ AMP + Fumarate | cytosol | 4.3.2.2 | 613026.4.peg.790 | -
adenylosuccinate lyase | (S)-2-[5-Amino-1-(5-phospho-D-ribosyl)imidazole-4-carboxamido]succinate ⇌ 5-Amino-1-(5-Phospho-D-ribosyl)imidazole-4-carboxamide + Fumarate | cytosol | 4.3.2.2 | 613026.4.peg.790 | -
Phosphoribosylaminoimidazolecarboxamide Formyltransferase | 10-Formyltetrahydrofolate + 5-Amino-1-(5-Phospho-D-ribosyl)imidazole-4-carboxamide ⇌ 5-Formamido-1-(5-phospho-D-ribosyl)imidazole-4-carboxamide + 5,6,7,8-Tetrahydrofolate | cytosol | 2.1.2.3 | 613026.4.peg.744 | -
IMP Cyclohydrolase | H2O + IMP ⇌ 5-Formamido-1-(5-phospho-D-ribosyl)imidazole-4-carboxamide | cytosol | 2.1.2.3, 3.5.4.10 | 613026.4.peg.744 | -
Glutamine Phosphoribosyldiphosphate Amidotransferase | L-glutamine + H2O + 5-Phospho-alpha-D-ribose 1-diphosphate → L-glutamate(1-) + Diphosphate + 5-Phospho-beta-D-ribosylamine | cytosol | 2.4.2.14 | 613026.4.peg.955 | -
phosphoribosylglycinamide synthetase | ATP + Glycine + 5-Phospho-beta-D-ribosylamine → ADP + N1-(5-Phospho-D-ribosyl)glycinamide + H+ + phosphate | cytosol | - | 613026.4.peg.1967 | -
phosphoribosylglycinamide formyltransferase, irreversible | 10-Formyltetrahydrofolate + N1-(5-Phospho-D-ribosyl)glycinamide → N2-Formyl-N1-(5-phospho-D-ribosyl)glycinamide + H+ + 5,6,7,8-Tetrahydrofolate | cytosol | - | 613026.4.peg.1142 | -
Phosphoribosylformylglycinamidine Synthase | ATP + N2-Formyl-N1-(5-phospho-D-ribosyl)glycinamide + L-glutamine + H2O → ADP + 2-(Formamido)-N1-(5-phospho-D-ribosyl)acetamidine + L-glutamate(1-) + H+ + phosphate | cytosol | 6.3.5.3 | 613026.4.peg.1409 | -
phosphoribosylaminoimidazole synthase | ATP + 2-(Formamido)-N1-(5-phospho-D-ribosyl)acetamidine → ADP + 5-amino-1-(5-phospho-D-ribosyl)imidazole + 2 H+ + phosphate | cytosol | 6.3.3.1 | 613026.4.peg.465 | -
Phosphoribosylaminoimidazole carboxylase | 5-amino-1-(5-phospho-D-ribosyl)imidazole + ATP + Bicarbonate → 5-amino-1-(5-phospho-D-ribosyl)imidazole-4-carboxylate + ADP + H+ + phosphate | cytosol | - | 613026.4.peg.994 | -
phosphoribosylaminoimidazolesuccinocarboxamide synthase | 5-amino-1-(5-phospho-D-ribosyl)imidazole-4-carboxylate + L-aspartate(1-) + ATP → (S)-2-[5-Amino-1-(5-phospho-D-ribosyl)imidazole-4-carboxamido]succinate + ADP + H+ + phosphate | cytosol | 6.3.2.6 | 613026.4.peg.445 | -